Anaplerotic Reactions in Lactobacillus antri DSM 16041
Subsystem of EMBL GEMs Lactobacillus antri DSM 16041, a genome-scale metabolic model of Lactobacillus antri DSM 16041. It holds 3 reactions and 5 genes.
The model file names no subsystems; reactions are grouped by the subsystem or pathway that their identifiers have in BiGG, VMH, KEGG or MetaCyc, so a group may be only a fragment of its pathway.

1. Malic enzyme (NAD), EC 1.1.1.39
   L-Malate + Nicotinamide adenine dinucleotide -> CO2 + Nicotinamide adenine dinucleotide - reduced + Pyruvate  (cytosol)
   Genes: WP_007124046.1 or WP_081445946.1

2. Inorganic diphosphatase, EC 3.6.1.1
   H2O + Diphosphate -> H+ + 2 Phosphate  (cytosol)
   Genes: WP_007123219.1 or WP_040458894.1 or WP_040459063.1

3. Inorganic triphosphatase, EC 3.6.1.25
   H2O + Inorganic triphosphate -> H+ + Phosphate + Diphosphate  (cytosol)
   Genes: WP_040458894.1 or WP_040459063.1

Genes: WP_007124046.1, WP_081445946.1, WP_007123219.1, WP_040458894.1, WP_040459063.1